One subsystem of KBase model GCF_000015445.1, a genome-scale metabolic model of Bartonella bacilliformis KC583: 5 reactions and 1 gene.
The model file names no subsystems; reactions are grouped by the subsystem or pathway that their identifiers have in BiGG, VMH, KEGG or MetaCyc, so a group may be only a fragment of its pathway.

reaction | equation | compartment | EC | gene rule | PMID
1D-myo-Inositol 3-phosphate phosphohydrolase | H2O + Inositol 3-phosphate -> Phosphate + L-Inositol | cytosol | 3.1.3.25 | BARBAKC583_RS00780 | -
dTTP:alpha-D-glucose-1-phosphate thymidylyltransferase | Glucose-1-phosphate + TTP -> PPi + dTDPglucose | cytosol | 2.7.7.24 | - | -
dTDPglucose 4,6-hydro-lyase | dTDPglucose -> H2O + dTDP-4-oxo-6-deoxy-D-glucose | cytosol | 4.2.1.46 | - | -
dTDP-4-dehydro-6-deoxy-D-glucose 3,5-epimerase | dTDP-4-oxo-6-deoxy-D-glucose -> dTDP-4-oxo-L-rhamnose | cytosol | 5.1.3.13 | - | -
dTDP-6-deoxy-L-mannose:NADP+ 4-oxidoreductase | NADPH + H+ + dTDP-4-oxo-L-rhamnose -> NADP + dTDP-rhamnose | cytosol | 1.1.1.133 | - | -

Subsystem: Streptomycin biosynthesis